One subsystem of Opitutus_sp_GAS368 (AuReMe/HoloInteract), a genome-scale metabolic model of Opitutus sp. GAS368: 6 reactions and 10 genes.

- L-aspartate 4-semialdehyde + phosphate + NADP+ ⇌ L-aspartyl-4-phosphate + NADPH + H+ in the cytosol. aspartate-semialdehyde dehydrogenase, encoded by BLU29_RS16705.
- L-aspartate + ATP → L-aspartyl-4-phosphate + ADP in the cytosol. bifunctional aspartate kinase/homoserine dehydrogenase I, encoded by (BLU29_RS17715) or (BLU29_RS12650).
- L,L-diaminopimelate ⇌ meso-diaminopimelate in the cytosol. diaminopimelate epimerase, encoded by BLU29_RS15380.
- meso-diaminopimelate + H+ → L-lysine + CO2 in the cytosol. diaminopimelate decarboxylase, encoded by BLU29_RS05700.
- pyruvate + L-aspartate 4-semialdehyde → (2S,4S)-4-hydroxy-2,3,4,5-tetrahydrodipicolinate + H2O + H+ in the cytosol. dihydrodipicolinate synthase family protein, encoded by (BLU29_RS16180) or (BLU29_RS00640) or (BLU29_RS14865) or (BLU29_RS14900).
- (2S,4S)-4-hydroxy-2,3,4,5-tetrahydrodipicolinate + NAD(P)H + H+ → (S)-2,3,4,5-tetrahydrodipicolinate + NAD(P)+ + H2O in the cytosol. 4-hydroxy-tetrahydrodipicolinate reductase, encoded by BLU29_RS16175.

Genes: BLU29_RS16705, BLU29_RS17715, BLU29_RS12650, BLU29_RS05700, BLU29_RS15380, BLU29_RS16180, BLU29_RS00640, BLU29_RS14865, BLU29_RS14900, BLU29_RS16175

Subsystem: L-lysine biosynthesis I